staphylopine biosynthesis in an organism or community that the file does not name
Subsystem of TRUNC_100 (petemeng/metagenomics-best-practices), a genome-scale metabolic model of an organism or community that the file does not name. It holds 5 reactions and 2 genes.

reaction | equation | compartment | EC | gene rule | PMID
glutamine racemase | L-Glutamine <-> D-Glutamine | cytosol | 5.1.1.10, 5.1.1.1 | TRUNC_100__k141_3299_56 or TRUNC_100__k141_50134_106 | -
serine racemase | L-Serine <-> D-Serine | cytosol | 5.1.1.10, 5.1.1.1 | TRUNC_100__k141_3299_56 or TRUNC_100__k141_50134_106 | -
ornithine racemase | Ornithine <-> D-Ornithine | cytosol | 5.1.1.10, 5.1.1.1 | TRUNC_100__k141_3299_56 or TRUNC_100__k141_50134_106 | -
2-Amino-3-mercaptopropionic acid racemase | L-Cysteine <-> D-Cysteine | cytosol | 5.1.1.10, 5.1.1.1 | TRUNC_100__k141_3299_56 or TRUNC_100__k141_50134_106 | -
amino-acid racemase | L-Amino acid <-> D-Amino acid | cytosol | 5.1.1.10, 5.1.1.1 | TRUNC_100__k141_3299_56 or TRUNC_100__k141_50134_106 | -

Genes: TRUNC_100__k141_3299_56, TRUNC_100__k141_50134_106